Alternate Carbon Metabolism in an organism or community that the file does not name
Subsystem of bin22.mdl (vicru93/Community-scale-metabolic-modelling-in-AD), a genome-scale metabolic model of an organism or community that the file does not name. It holds 11 reactions and 24 genes.
The model file names no subsystems; reactions are grouped by the subsystem or pathway that their identifiers have in BiGG, VMH, KEGG or MetaCyc, so a group may be only a fragment of its pathway.

1. Lactose galactohydrolase (rxn00816_c0), EC 3.2.1.23, 3.2.1.108
   H2O + LACT <=> D-Glucose + Galactose  (cytosol)
   Genes: Bifidobacterium_thermacidophilum_Num2.CDS.1536 and Bifidobacterium_thermacidophilum_Num2.CDS.151_mRNA and Bifidobacterium_thermacidophilum_Num2.CDS.1536_mRNA and Bifidobacterium_thermacidophilum_Num2.CDS.151 and Bifidobacterium_thermacidophilum_Num2.CDS.386_mRNA and Bifidobacterium_thermacidophilum_Num2.CDS.386

2. Maltodextrin glucosidase (maltopentaose) (rxn08934_c0)
   H2O + Maltopentaose <=> D-Glucose + Maltotetraose  (cytosol)
   Genes: Bifidobacterium_thermacidophilum_Num2.CDS.779_mRNA and Bifidobacterium_thermacidophilum_Num2.CDS.1281_mRNA and Bifidobacterium_thermacidophilum_Num2.CDS.1281 and Bifidobacterium_thermacidophilum_Num2.CDS.779

3. Maltodextrin glucosidase (maltohexaose) (rxn08935_c0)
   H2O + Maltohexaose <=> D-Glucose + Maltopentaose  (cytosol)
   Genes: Bifidobacterium_thermacidophilum_Num2.CDS.779_mRNA and Bifidobacterium_thermacidophilum_Num2.CDS.1281_mRNA and Bifidobacterium_thermacidophilum_Num2.CDS.1281 and Bifidobacterium_thermacidophilum_Num2.CDS.779

4. Maltodextrin glucosidase (maltotetraose) (rxn08933_c0)
   H2O + Maltotetraose <=> D-Glucose + Amylotriose  (cytosol)
   Genes: Bifidobacterium_thermacidophilum_Num2.CDS.900_mRNA and Bifidobacterium_thermacidophilum_Num2.CDS.900

5. Maltodextrin glucosidase (maltoheptaose) (rxn08936_c0)
   H2O + Maltoheptaose <=> D-Glucose + Maltohexaose  (cytosol)
   Genes: Bifidobacterium_thermacidophilum_Num2.CDS.900_mRNA and Bifidobacterium_thermacidophilum_Num2.CDS.900

6. Amylomaltase (maltohexaose) (rxn08129_c0), EC 2.4.1.25
   Maltose + Maltohexaose <=> D-Glucose + Maltoheptaose  (cytosol)
   Genes: Bifidobacterium_thermacidophilum_Num2.CDS.1044_mRNA and Bifidobacterium_thermacidophilum_Num2.CDS.591 and Bifidobacterium_thermacidophilum_Num2.CDS.591_mRNA and Bifidobacterium_thermacidophilum_Num2.CDS.1044

7. Maltodextrin phosphorylase (maltohexaose) (rxn08942_c0)
   Phosphate + Maltohexaose <=> Glucose-1-phosphate + Maltopentaose  (cytosol)
   Genes: Bifidobacterium_thermacidophilum_Num2.CDS.7 and Bifidobacterium_thermacidophilum_Num2.CDS.7_mRNA

8. Maltodextrin phosphorylase (maltopentaose) (rxn08941_c0)
   Phosphate + Maltopentaose <=> Glucose-1-phosphate + Maltotetraose  (cytosol)
   Genes: Bifidobacterium_thermacidophilum_Num2.CDS.7 and Bifidobacterium_thermacidophilum_Num2.CDS.7_mRNA

9. ATP:D-fructose 6-phosphotransferase (rxn00547_c0), EC 2.7.1.1, 2.7.1.4
   ATP + D-Fructose => ADP + H+ + D-fructose-6-phosphate  (cytosol)
   Genes: Bifidobacterium_thermacidophilum_Num2.CDS.1687_mRNA and Bifidobacterium_thermacidophilum_Num2.CDS.1687

10. D-mannose-6-phosphate aldose-ketose-isomerase (rxn00559_c0), EC 5.3.1.8
   D-mannose-6-phosphate <=> D-fructose-6-phosphate  (cytosol)
   Genes: Bifidobacterium_thermacidophilum_Num2.CDS.1294 and Bifidobacterium_thermacidophilum_Num2.CDS.1294_mRNA

11. Glycerone phosphate phosphohydrolase (alkaline optimum) (rxn00743_c0), EC 3.1.3.2, 3.1.3.1
   H2O + Glycerone-phosphate => Phosphate + Glycerone  (cytosol)
   Genes: Bifidobacterium_thermacidophilum_Num2.CDS.1055_mRNA and Bifidobacterium_thermacidophilum_Num2.CDS.1055